AGORA2 Citrobacter freundii ATCC 8090: Nitrogen metabolism
Organism: Citrobacter freundii ATCC 8090
4 reactions and 3 genes.

1. nitric oxide dioxygenase, EC 1.14.12.17
   NADH + 2 Nitric oxide + 2 O2 → H+ + NAD+ + 2 Nitrate  (cytosol)
   Genes: g.23271.CDS.2352
   MetaNetX MNXR3849

2. nitrate reductase NADPH, EC 1.7.1.3
   H+ + NADPH + Nitrate → H2O + NADP+ + Nitrite  (cytosol)
   Genes: g.23271.CDS.1179
   MetaNetX MNXR6576

3. nitric oxide dioxygenase, EC 1.14.12.17
   NADPH + 2 Nitric oxide + 2 O2 → H+ + NADP+ + 2 Nitrate  (cytosol)
   Genes: g.23271.CDS.2352
   MetaNetX MNXR3850

4. Ureidoglycolate hydrolase, EC 3.5.3.19
   H2O + 2 H+ + (-)-Ureidoglycolate → CO2 + glyoxylate + 2 Ammonium  (cytosol)
   Genes: g.23271.CDS.933
   MetaNetX MNXR84388